Pantothenate and CoA biosynthesis in Helicobacter pylori HPAG1
Subsystem of 357544.13 (emmamglass/PATHGENN), a genome-scale metabolic model of Helicobacter pylori HPAG1. It holds 10 reactions and 7 genes.
The model file names no subsystems; reactions are grouped by the subsystem or pathway that their identifiers have in BiGG, VMH, KEGG or MetaCyc, so a group may be only a fragment of its pathway.
Gene identifiers with a prefix, such as hpa:HPAG1_0845, appear to be sequence matches in KEGG and can belong to other species.

reaction | equation | compartment | EC | gene rule | PMID
ATP:pantothenate 4'-phosphotransferase | Pantetheine + ATP <-> Phosphopantetheine + ADP + H+ | cytosol | 2.7.1.33, 2.7.1.34 | hpa:HPAG1_0845 | -
Pantetheine-Phosphate Adenylyltransferase | ATP + Phosphopantetheine -> PPi + Dephospho-CoA | cytosol | 2.7.7.3 | hpa:HPAG1_1438 | -
Dephospho-Coa Kinase | Dephospho-CoA + ATP -> ADP + CoA + H+ | cytosol | 2.7.1.24 | hpa:HPAG1_0817 | -
ATP:pantothenate 4'-phosphotransferase | ATP + PAN <-> 4-phosphopantothenate + ADP + H+ | cytosol | 2.7.1.33 | hpa:HPAG1_0845 | -
(R)-4'-Phosphopantothenate:L-Cysteine Ligase | 4-phosphopantothenate + CTP + L-Cysteine -> PPi + CMP + 2 H+ + (R)-4'-Phosphopantothenoyl-L-cysteine | cytosol | 6.3.2.5 | hpa:HPAG1_0826 | -
ATP:pantothenate 4'-phosphotransferase | N-Pantothenoylcysteine + ATP <-> (R)-4'-Phosphopantothenoyl-L-cysteine + ADP + H+ | cytosol | 2.7.1.33 | hpa:HPAG1_0845 | -
N-[(R)-4'-Phosphopantothenoyl]-L-cysteine carboxy-lyase | (R)-4'-Phosphopantothenoyl-L-cysteine + H+ -> CO2 + Phosphopantetheine | cytosol | 4.1.1.36 | hpa:HPAG1_0826 | -
3-CH3-2-OXOBUTANOATE-OH-CH3-XFER-RXN | H2O + 3-Methyl-2-oxobutanoate + 5-10-Methylenetetrahydrofolate <-> 2-Dehydropantoate + Tetrahydrofolate | cytosol | 2.1.2.11 | hpa:HPAG1_0389 | -
CoA:apo-[acyl-carrier-protein] pantetheinephosphotransferase | apo-ACP + CoA <-> Adenosine 3-5-bisphosphate + ACP | cytosol | 2.7.8.-, 2.7.8.7 | hpa:HPAG1_0793 | -
2,3-Dihydroxy-3-Methylbutanoate:Nadp+ Oxidoreductase (Isomerizing) | ALCTT + NADPH + H+ <-> 2,3-Dihydroxy-isovalerate + NADP | cytosol | 1.1.1.86 | hpa:HPAG1_0334 | -

Genes: hpa:HPAG1_0817, hpa:HPAG1_0845, hpa:HPAG1_0389, hpa:HPAG1_0793, hpa:HPAG1_0334, hpa:HPAG1_0826, hpa:HPAG1_1438